A KEGG organism pathway
Organism: Borreliella burgdorferi JD1 (Prokaryotes > Bacteria > Spirochaetota > Borreliella)
The steps and any description are KEGG's general ones. This genome's genes are matched to them by orthology.
Only part of this genome's gene assignments is listed here.

## Reactions
* Nicotinate D-ribonucleotide <=> Deamino-NAD+. ATP + Nicotinate D-ribonucleotide <=> Diphosphate + Deamino-NAD+ (R03005, EC 2.7.7.18). Catalysed by nicotinate-nucleotide adenylyltransferase: nadD (BbuJD1_0782).
* Deamino-NAD+ => NAD+. ATP + Deamino-NAD+ + L-Glutamine + H2O <=> AMP + Diphosphate + NAD+ + L-Glutamate (R00257, EC 6.3.5.1). Catalysed by NAD+ synthase (glutamine-hydrolysing): nadE (BbuJD1_0522).
* Nicotinate D-ribonucleotide <=> Nicotinate. Nicotinate D-ribonucleotide + Diphosphate + ADP + Orthophosphate <=> Nicotinate + 5-Phospho-alpha-D-ribose 1-diphosphate + ATP + H2O + H+ (R01724, EC 6.3.4.21). Catalysed by nicotinate phosphoribosyltransferase: pncB (BbuJD1_0635).
* Nicotinamide D-ribonucleotide <=> NAD+. ATP + Nicotinamide D-ribonucleotide <=> Diphosphate + NAD+ (R00137, EC 2.7.7.18). Catalysed by nicotinate-nucleotide adenylyltransferase: nadD.

Name of this pathway: Nicotinate and nicotinamide metabolism - Borreliella burgdorferi JD1
KEGG pathway bbj00760
Class: Metabolism > Metabolism of cofactors and vitamins
